# De Novo Triacylglycerol Biosynthesis TG(20:2(11Z,14Z)/22:2(13Z,16Z)/24:1(15Z)) (SMP0091843, PW092864)

Organism: Rattus norvegicus
Category: Metabolic

## Description
A triglyceride (TG, triacylglycerol, TAG, or triacylglyceride) is an ester derived from glycerol and three fatty acids. Triglycerides are the main constituents of body fat in humans and other animals, as well as vegetable fat. They are also present in the blood to enable the bidirectional transference of adipose fat and blood glucose from the liver, and are a major component of human skin oils (Wikipedia). De novo biosynthesis of triglycerides is also known as the phosphatidic acid pathway, and it is mainly associated with the liver and adipose tissue. All membrane-localized enzymes are coloured dark green in the image. First, dihydroxyacetone phosphate (or glycerone phosphate) from glycolysis is used by the cytosolic enzyme glycerol-3-phosphate dehydrogenase [NAD(+)] to synthesize sn-glycerol 3-phosphate. Second, the mitochondrial outer membrane enzyme glycerol-3-phosphate acyltransferase esterifies an acyl-group to the sn-1 position of sn-glycerol 3-phosphate to form 1-acyl-sn-glycerol 3-phosphate (lysophosphatidic acid or LPA). The next three steps are localized to the endoplasmic reticulum membrane. The enzyme 1-acyl-sn-glycerol-3-phosphate acyltransferase converts LPA into phosphatidic acid (1,2-diacyl-sn-glycerol 3-phosphate) by esterifying an acyl-group to the sn-2 position of the glycerol backbone. Next, magnesium-dependent phosphatidate phosphatase catalyzes the conversion of phosphatidic acid into diacylglycerol. Last, the enzyme diacylglycerol O-acyltransferase synthesizes triacylglycerol from diacylglycerol and a fatty acyl-CoA.

## Reactions and transport
1. NADH + Dihydroxyacetone phosphate + Hydrogen Ion => NAD + Glycerol 3-phosphate; enzyme: Glycerol-3-phosphate dehydrogenase [NAD(+)], cytoplasmic (Gpd1l)
2. Eicosadienoyl-CoA + Glycerol 3-phosphate => Coenzyme A + LPA(20:2(11Z,14Z)/0:0); enzyme: Glycerol-3-phosphate acyltransferase 2, mitochondrial (Gpat2)
3. Transport: LPA(20:2(11Z,14Z)/0:0) [Mitochondrial Outer Membrane] => LPA(20:2(11Z,14Z)/0:0) [Endoplasmic Reticulum Membrane]
4. Docosadienoyl-CoA + LPA(20:2(11Z,14Z)/0:0) => Coenzyme A + PA(20:2(11Z,14Z)/22:2(13Z,16Z)); enzyme: 1-acylglycerol-3-phosphate O-acyltransferase 1
5. Water + PA(20:2(11Z,14Z)/22:2(13Z,16Z)) => DG(20:2(11Z,14Z)/22:2(13Z,16Z)/0:0) + Phosphate; enzyme: Lipin 2
6. DG(20:2(11Z,14Z)/22:2(13Z,16Z)/0:0) + Nervonoyl-CoA => Coenzyme A + TG(20:2(11Z,14Z)/22:2(13Z,16Z)/24:1(15Z)); enzyme: Diacylglycerol O-acyltransferase (Dgat1)

## Linked pathways
Glycolysis via Dihydroxyacetone phosphate

## Proteins
Glycerol-3-phosphate dehydrogenase [NAD(+)] (Gpd1l, D3ZAP9); Glycerol-3-phosphate acyltransferase 2, mitochondrial (Gpat2, D3ZI76); 1-acylglycerol-3-phosphate O-acyltransferase 1; Lipin 2; Diacylglycerol O-acyltransferase 1 (Dgat1, Q9ERM3)

## Metabolites
Coenzyme A; DG(20:2(11Z,14Z)/22:2(13Z,16Z)/0:0); Dihydroxyacetone phosphate; Docosadienoyl-CoA; Eicosadienoyl-CoA; Glycerol 3-phosphate; Hydrogen Ion; LPA(20:2(11Z,14Z)/0:0); NAD; NADH; Nervonoyl-CoA; PA(20:2(11Z,14Z)/22:2(13Z,16Z)); Phosphate; TG(20:2(11Z,14Z)/22:2(13Z,16Z)/24:1(15Z)); Water